Reactions with no subsystem in Escherichia coli KTE150
Subsystem of AGORA2 Escherichia coli KTE150, a genome-scale metabolic model of Escherichia coli KTE150, version 2.01. It holds 41 reactions and 19 genes.

- ADP [cytosol] + 4 H+ [periplasm] + phosphate [cytosol] -> ATP [cytosol] + H2O [cytosol] + 3 H+ [cytosol]. ATP synthase (four protons for one ATP), periplasmatic, no gene assigned.
- 2 H+ [cytosol] + 0.5 O2 [cytosol] + Ubiquinol-8 [cytosol] -> H2O [cytosol] + 2 H+ [periplasm] + Ubiquinone-8 [cytosol]. cytochrome oxidase bd (ubiquinol-8: 2 protons), periplasmatic, no gene assigned.
- Formate [cytosol] + 3 H+ [cytosol] + Ubiquinone-8 [cytosol] -> CO2 [cytosol] + 2 H+ [periplasm] + Ubiquinol-8 [cytosol]. formate dehydrogenase (quinone-8: 2 protons), periplasmatic, no gene assigned.
- Reduced FMN + Isethionic acid + O2 -> FMN + glycolaldehyde + H2O + H+ + Sulfite in the cytosol. FMNH2-dependent monooxygenase (EC 1.14.14.5), encoded by WK9_RS17450 or WP_000055987.1.
- Reduced FMN + methanesulfonate + O2 -> formaldehyde + FMN + H2O + H+ + Sulfite in the cytosol. FMNH2-dependent monooxygenase (methanesulfonate) (EC 1.14.14.34, 1.14.14.5, 1.14.14.), encoded by WP_000055987.1 or WK9_RS17450.
- ethanesulfonate + Reduced FMN + O2 -> Acetaldehyde + FMN + H2O + H+ + Sulfite in the cytosol. FMNH2-dependent monooxygenase (ethanesulfonate), encoded by WP_000055987.1 or WK9_RS17450.
- butanesulfonate + Reduced FMN + O2 -> Butanal + FMN + H2O + H+ + Sulfite in the cytosol. FMNH2-dependent monooxygenase (butanesulfonate) (EC 1.14.14.5), encoded by WP_000055987.1 or WK9_RS17450.
- Reduced FMN + hexanesulfonate + O2 -> FMN + H2O + H+ + hexanal + Sulfite in the cytosol. FMN-dependent monooxygenase (hexanesulfonate), encoded by WK9_RS17450 or WP_000055987.1.
- Reduced FMN + O2 + sulfoacetate -> FMN + glyoxylate + H2O + H+ + Sulfite in the cytosol. FMNH2-dependent monooxygenase (sulfoacetate), encoded by WP_000055987.1 or WK9_RS17450.
- 2 Fe2+ + H+ + NAD+ <-> 2 Fe3+ + NADH in the cytosol. Fe2 NAD oxidoreductase, encoded by WK9_RS18270.
- 0.0030965 10-Formyltetrahydrofolate + 0.0030965 2-Demethylmenaquinone 8 + 0.0030965 5-Methyltetrahydrofolate + 0.0030965 acyl carrier protein + 0.025011 Peptidoglycan polymer (n subunits) + 0.0030965 Adenosylcobalamin + 0.42793 L-alanine + 0.0030965 S-Adenosyl-L-methionine + 0.2467 L-arginine + 0.20083 L-asparagine + 0.20083 L-aspartate + 40.1102 ATP + 0.0030965 calcium(2+) + 0.0030965 Chloride + 0.010648 cardiolipin (tetraoctadecanoyl, n-C18:0) + 0.010648 cardiolipin (14-methyl-hexadecanoyl, anteiso-C17) + 0.010648 cardiolipin (15-methyl-hexadecanoyl, iso-C17) + 0.0030965 CoA + 0.0030965 Co2+ + 0.025011 core oligosaccharide lipid A + 0.084104 CTP + 0.0030965 Cu2+ + 0.076147 L-cysteine + 0.015892 dATP + 0.016149 dCTP + 0.016149 dGTP + DNA replication + 0.02504 dTDP-L-rhamnose + 0.015892 dTTP + 0.0030965 FAD + 0.0030965 Fe2+ + 0.0030965 Fe3+ + 0.21909 L-glutamine + 0.21909 L-glutamate + 0.50987 Glycine + 0.0030965 Reduced glutathione + 0.13541 GTP + 35.5403 H2O + 0.079264 L-histidine + 0.2418 L-isoleucine + 0.0030965 potassium + 0.02504 KDO(2)-lipid IV(A) with laurate + 0.37539 L-leucine + 0.28544 L-lysine + 0.1278 L-methionine + 0.0030965 magnesium + 0.0030965 Mn2+ + 0.0030965 Menaquinone 8 + 0.0030965 NAD+ + 0.0030965 NADP+ + 0.010648 phosphatidylethanolamine (dioctadecanoyl, n-C18:0) + 0.010648 Phosphatidylethanolamine (14-methyl-hexadecanoyl, anteiso-C17) + 0.010648 Phosphatidylethanolamine (15-methyl-hexadecanoyl, iso-C17) + 0.010648 Phosphatidylglycerol (dioctadecanoyl, n-C18:0) + 0.010648 Phosphatidylglycerol (14-methyl-hexadecanoyl, anteiso-C17) + 0.010648 Phosphatidylglycerol (15-methyl-hexadecanoyl, iso-C17) + 0.15452 L-phenylalanine + 0.0030965 Protoheme + 0.18435 L-proline + Protein biosynthesis + 0.0030965 Putrescine + 0.0030965 Pyridoxal 5-phosphate + 0.0030965 Ubiquinone-8 + 0.0030965 Riboflavin + RNA transcription + 0.17946 L-serine + 0.0030965 Siroheme + 0.0030965 sulfate + 0.0030965 Spermidine + 0.0030965 5,6,7,8-Tetrahydrofolate + 0.0030965 Thiamine diphosphate + 0.21107 L-threonine + 0.047202 L-tryptophan + 0.12068 L-tyrosine + 0.025011 Undecaprenyl diphosphate + 0.090832 UTP + 0.35223 L-valine + 0.0030965 Zinc -> 0.025011 Peptidoglycan polymer (n-1 subunits) + 40 ADP + 0.0030965 apoprotein + Produced biomass + 0.0030965 Cobinamide + 0.0030965 5,6-Dimethylbenzimidazole + 40 H+ + 39.9969 phosphate + 0.4846 Diphosphate in the cytosol. bio1, no gene assigned.
- H+ + NADH + Riboflavin -> NAD+ + Reduced riboflavin in the cytosol. flavin reductase (NAD) (EC 1.5.1.36, 1.5.1.41), encoded by WK9_RS19410.
- Reduced ferredoxin + NADP+ -> Oxidized ferredoxin + H+ + NADPH in the cytosol. frdo (EC 1.18.1.2), encoded by WK9_RS02850 or WP_001523597.1.
- Reduced ferredoxin -> Oxidized ferredoxin + Hydrogen in the cytosol. hydrogen:ferredoxin oxidoreductase (EC 1.12.7.2), no gene assigned.
- Hydrogen [cytosol] + 2 H+ [cytosol] + Ubiquinone-8 [cytosol] -> 2 H+ [periplasm] + Ubiquinol-8 [cytosol]. hydrogenase (ubiquinone-8: 2 protons), periplasmatic, no gene assigned.
- Hydrogen [cytosol] + 2 H+ [cytosol] + Menaquinone 8 [cytosol] -> 2 H+ [periplasm] + Menaquinol 8 [cytosol]. Hydrogenase (menaquinone8: 2 protons), periplasmatic, no gene assigned.
- 4 H+ [cytosol] + Menaquinol 8 [cytosol] + 0.5 O2 [cytosol] -> H2O [cytosol] + 4 H+ [periplasm] + Menaquinone 8 [cytosol]. Cytochrome oxidase, proton pump (Menaquinol), periplasmatic, no gene assigned.
- H+ + Menaquinone 8 + NADH -> Menaquinol 8 + NAD+ in the cytosol. NADH dehydrogenase (menaquinone-8 & 0 protons) (EC 1.6.5.3), encoded by WP_001295966.1 or WK9_RS16700.
- 2 H+ [cytosol] + Menaquinol 8 [cytosol] + 0.5 O2 [cytosol] -> H2O [cytosol] + 2 H+ [periplasm] + Menaquinone 8 [cytosol]. cytochrome oxidase bd (menaquinol-8: 2 protons), periplasmatic, no gene assigned.
- Dimethyl sulfoxide + Menaquinol 8 -> Dimethyl sulfide + H2O + Menaquinone 8 in the cytosol. Dimethyl sulfoxide reductase (Menaquinol 8) (EC 1.8.5.3), encoded by WK9_RS17640 and WK9_RS17635 and WK9_RS17630.
- Dimethyl sulfoxide [periplasm] + Menaquinol 8 [cytosol] -> Dimethyl sulfide [periplasm] + H2O [periplasm] + Menaquinone 8 [cytosol]. Dimethyl sulfoxide reductase (Menaquinol), periplasmatic, no gene assigned.
- 2 H+ [periplasm] + 3 Menaquinol 8 [cytosol] + Nitrite [periplasm] -> 2 H2O [periplasm] + 3 Menaquinone 8 [cytosol] + Ammonium [periplasm]. Ammonia-forming cytochrome c nitrite reductase, periplasmic (Menaquinol), periplasmatic, no gene assigned.
- 2 H+ [cytosol] + Menaquinol 8 [cytosol] + Nitrate [cytosol] -> H2O [cytosol] + 2 H+ [periplasm] + Menaquinone 8 [cytosol] + Nitrite [cytosol]. Nitrate reductase (Menaquinol-8), periplasmatic, no gene assigned.
- 5 H+ + 3 NADH + Nitrite -> 2 H2O + 3 NAD+ + Ammonium in the cytosol. nitrite Reductase (NADH) (EC 1.7.1.15), encoded by 1169392.3.3560_50.peg.
- 5 H+ + 3 NADPH + Nitrite -> 2 H2O + 3 NADP+ + Ammonium in the cytosol. Nitrite reductase (NADP) (EC 1.7.1.4), encoded by 1169392.3.3560_50.peg.
- 6 Ferricytochrome c + 2 H2O + Ammonium <-> 6 Ferrocytochrome C + 8 H+ + Nitrite in the cytosol. Cytochrome c nitrite reductase (EC 1.7.2.2), encoded by WK9_RS25970 or WK9_RS02025.
- Menaquinol 8 [cytosol] + Nitrate [periplasm] -> H2O [periplasm] + Menaquinone 8 [cytosol] + Nitrite [periplasm]. Respiratory nitrate reductase, periplasmic (Menaquinol), periplasmatic, no gene assigned.
- 2 H+ [periplasm] + Nitrite [periplasm] + 3 Ubiquinol-8 [cytosol] -> 2 H2O [periplasm] + Ammonium [periplasm] + 3 Ubiquinone-8 [cytosol]. Ammonia-forming cytochrome c nitrite reductase, periplasmic (Ubiquinol), periplasmatic, no gene assigned.
- H+ + Menaquinol 8 + Trimethylamine N-oxide -> H2O + Menaquinone 8 + trimethylamine in the cytosol. Trimethylamine N-oxide reductase (menaquinol 8) (EC 1.6.6.9), encoded by WK9_RS17640 and WK9_RS17630 and WK9_RS17635.
- H+ [periplasm] + Menaquinol 8 [cytosol] + Trimethylamine N-oxide [periplasm] -> H2O [periplasm] + Menaquinone 8 [cytosol] + trimethylamine [periplasm]. Trimethylamine N-oxide reductase menaquinol 8 (extracellular) irreversible, periplasmatic, no gene assigned.
- 2-Demethylmenaquinol 8 [cytosol] + H+ [periplasm] + Trimethylamine N-oxide [periplasm] <-> 2-Demethylmenaquinone 8 [cytosol] + H2O [periplasm] + trimethylamine [periplasm]. Trimethylamine N-oxide reductase demethylmenaquinol 8 (extracellular), periplasmatic, no gene assigned.
- 2-Demethylmenaquinone 8 + Hydrogen -> 2-Demethylmenaquinol 8 in the cytosol. Hydrogenase (Demethylmenaquinone-8: 2 protons) (EC 1.12.99.6), encoded by (WK9_RS17295 or WK9_RS07690) and (WK9_RS17300 or WK9_RS07675).
- 2-Demethylmenaquinol 8 + Dimethyl sulfoxide -> 2-Demethylmenaquinone 8 + Dimethyl sulfide + H2O in the cytosol. Dimethyl sulfoxide reductase (Demethylmenaquinol 8) (EC 1.8.5.3), encoded by WK9_RS17640 and WK9_RS17635 and WK9_RS17630.
- 2-Demethylmenaquinone 8 + H+ + NADH -> 2-Demethylmenaquinol 8 + NAD+ in the cytosol. NADH dehydrogenase (demethylmenaquinone-8 & 0 protons) (EC 1.6.5.3), encoded by WP_001295966.1 or WK9_RS16700.
- 2-Demethylmenaquinol 8 [cytosol] + Dimethyl sulfoxide [periplasm] -> 2-Demethylmenaquinone 8 [cytosol] + Dimethyl sulfide [periplasm] + H2O [periplasm]. Dimethyl sulfoxide reductase (2-demethylmenaquinone), periplasmatic, no gene assigned.
- 2-Demethylmenaquinol 8 + H+ + Trimethylamine N-oxide -> 2-Demethylmenaquinone 8 + H2O + trimethylamine in the cytosol. Trimethylamine N-oxide reductase (demethylmenaquinol 8) (EC 1.6.6.9), encoded by WK9_RS17635 and WK9_RS17630 and WK9_RS17640.
- H+ + NADH + Ubiquinone-8 -> NAD+ + Ubiquinol-8 in the cytosol. NADH dehydrogenase (ubiquinone-8 ) (EC 1.6.5.3), encoded by WP_001295966.1 or WK9_RS16700.
- 4.5 H+ [cytosol] + NADH [cytosol] + Ubiquinone-8 [cytosol] -> 3.5 H+ [periplasm] + NAD+ [cytosol] + Ubiquinol-8 [cytosol]. NADH dehydrogenase (ubiquinone-8 & 3.5 protons), periplasmatic, no gene assigned.
- 2 H+ [cytosol] + Nitrate [cytosol] + Ubiquinol-8 [cytosol] -> H2O [cytosol] + 2 H+ [periplasm] + Nitrite [cytosol] + Ubiquinone-8 [cytosol]. Nitrate reductase (Ubiquinol-8), periplasmatic, no gene assigned.
- Nitrate [periplasm] + Ubiquinol-8 [cytosol] -> H2O [periplasm] + Nitrite [periplasm] + Ubiquinone-8 [cytosol]. Respiratory nitrate reductase, periplasmic (Ubiquinol), periplasmatic, no gene assigned.
- Glycerol 3-phosphate + Chinone <-> Dihydroxyacetone phosphate + Hydroquinone in the cytosol. sn-glycerol 3-phosphate:quinone oxidoreductase, encoded by WP_001525840.1.